EMBL GEMs Catonella morbi ATCC 51271: Pyruvate metabolism
Organism: Catonella morbi ATCC 51271
11 reactions and 12 genes.
The model file names no subsystems; reactions are grouped by the subsystem or pathway that their identifiers have in BiGG, VMH, KEGG or MetaCyc, so a group may be only a fragment of its pathway.

1. Acetate kinase (ACKr), EC 2.7.2.15
   Acetate + ATP <=> Acetyl phosphate + ADP  (cytosol)
   Genes: WP_023353034.1

2. Phosphotransacetylase (PTAr), EC 2.3.1.8
   Acetyl-CoA + Phosphate <=> Acetyl phosphate + Coenzyme A  (cytosol)
   Genes: WP_035038890.1

3. Lactate racemase (LacR), EC 5.1.2.1
   L-Lactate <=> D-Lactate  (cytosol)
   Genes: WP_023355966.1

4. D-Lactaldehyde NAD+ oxidoreductase (glutathione-formylating) (LALDO)
   Reduced glutathione + D-Lactaldehyde + Nicotinamide adenine dinucleotide <=> H+ + (R)-S-Lactoylglutathione + Nicotinamide adenine dinucleotide - reduced  (cytosol)

5. Sodium transport out via ABC system (NAabcO), EC 3.6.3.15, 3.6.3.7
   ATP [cytosol] + H2O [cytosol] + Sodium [cytosol] => ADP [cytosol] + H+ [cytosol] + Phosphate [cytosol] + Sodium [extracellular space]
   Genes: WP_023354173.1 and WP_023354174.1

6. Oxaloacetate decarboxylase (OAADC), EC 4.1.1.3
   H+ + Oxaloacetate => CO2 + Pyruvate  (cytosol)
   Genes: WP_023353154.1 or WP_023355527.1 or (WP_023353154.1 and WP_035038956.1)

7. Pyruvate formate lyase (PFL), EC 2.3.1.54
   Coenzyme A + Pyruvate => Acetyl-CoA + Formate  (cytosol)
   Genes: WP_035039568.1

8. Acetaldehyde dehydrogenase (acetylating) (ACALD), EC 1.2.1.10
   Acetaldehyde + Coenzyme A + Nicotinamide adenine dinucleotide <=> Acetyl-CoA + H+ + Nicotinamide adenine dinucleotide - reduced  (cytosol)
   Genes: WP_023352958.1

9. Succinyl-CoA:acetate CoA transferase (SUCOAACTr), EC 2.8.3.18
   Acetate + Succinyl-CoA <=> Acetyl-CoA + Succinate  (cytosol)

10. Alcohol dehydrogenase  reverse rxn  acetaldehyde   ethanol (ALCD2ir), EC 1.1.1.71
   Acetaldehyde + H+ + Nicotinamide adenine dinucleotide - reduced => Ethanol + Nicotinamide adenine dinucleotide  (cytosol)
   Genes: WP_023352978.1 or WP_023355215.1

11. Alcohol dehydrogenase (ethanol) (ALCD2x), EC 1.1.1.71
   Ethanol + Nicotinamide adenine dinucleotide <=> Acetaldehyde + H+ + Nicotinamide adenine dinucleotide - reduced  (cytosol)
   Genes: WP_023352958.1 or WP_023352978.1 or WP_023355215.1